A KEGG organism pathway
Organism: Roseobacter denitrificans (Prokaryotes > Bacteria > Alphaproteobacteria > Roseobacter) (part 1 of 9)
Projected from a reference pathway through KEGG orthologs, so not all of it need apply to this organism.

Reaction sequence 1:
Step 1: Acetyl-[acyl-carrier protein] + Malonyl-[acyl-carrier protein] <=> Acetoacetyl-[acp]. Acetyl-[acyl-carrier protein] + Malonyl-[acyl-carrier protein] <=> Acetoacetyl-[acp] + CO2 + Acyl-carrier protein (R04355, EC 2.3.1.179, 2.3.1.41). Catalysed by 3-oxoacyl-[acyl-carrier-protein] synthase I: fabB (RD1_3924); 3-oxoacyl-[acyl-carrier-protein] synthase II: fabF (RD1_3036).
Step 2: Acetoacetyl-[acp] <=> (3R)-3-Hydroxybutanoyl-[acyl-carrier protein]. (3R)-3-Hydroxybutanoyl-[acyl-carrier protein] + NADP+ <=> Acetoacetyl-[acp] + NADPH + H+ (R04533, EC 1.1.1.100). Catalysed by 3-oxoacyl-[acyl-carrier protein] reductase: linX (RD1_0098), RD1_3039, RD1_3261, RD1_3996.
Step 3: (3R)-3-Hydroxybutanoyl-[acyl-carrier protein] <=> But-2-enoyl-[acyl-carrier protein]. (3R)-3-Hydroxybutanoyl-[acyl-carrier protein] <=> But-2-enoyl-[acyl-carrier protein] + H2O (R04428, EC 4.2.1.59). Catalysed by 3-hydroxyacyl-[acyl-carrier protein] dehydratase / trans-2-decenoyl-[acyl-carrier protein] isomerase: fabA (RD1_3923); 3-hydroxyacyl-[acyl-carrier-protein] dehydratase: fabZ (RD1_2595).
Step 4: But-2-enoyl-[acyl-carrier protein] <=> Butyryl-[acp]. Butyryl-[acp] + NAD+ <=> But-2-enoyl-[acyl-carrier protein] + NADH + H+ (R04429, EC 1.3.1.9). Catalysed by enoyl-[acyl-carrier protein] reductase I: fabI-2 (RD1_3199), fabI (RD1_3925). Alternatively: Butyryl-[acp] + NADP+ <=> But-2-enoyl-[acyl-carrier protein] + NADPH + H+ (R04430, EC 1.3.1.10). Catalysed by enoyl-[acyl-carrier protein] reductase I: fabI-2, fabI.
Step 5: Butyryl-[acp] + Malonyl-[acyl-carrier protein] <=> 3-Oxohexanoyl-[acp]. Butyryl-[acp] + Malonyl-[acyl-carrier protein] <=> 3-Oxohexanoyl-[acp] + CO2 + Acyl-carrier protein (R04952, EC 2.3.1.179, 2.3.1.41). Catalysed by 3-oxoacyl-[acyl-carrier-protein] synthase I: fabB; 3-oxoacyl-[acyl-carrier-protein] synthase II: fabF.
Step 6: 3-Oxohexanoyl-[acp] <=> (3R)-3-Hydroxyhexanoyl-[acyl-carrier protein]. (3R)-3-Hydroxyhexanoyl-[acyl-carrier protein] + NADP+ <=> 3-Oxohexanoyl-[acp] + NADPH + H+ (R04953, EC 1.1.1.100). Catalysed by 3-oxoacyl-[acyl-carrier protein] reductase: linX, RD1_3039, RD1_3261, RD1_3996.
Step 7: (3R)-3-Hydroxyhexanoyl-[acyl-carrier protein] <=> trans-Hex-2-enoyl-[acp]. (3R)-3-Hydroxyhexanoyl-[acyl-carrier protein] <=> trans-Hex-2-enoyl-[acp] + H2O (R04954, EC 4.2.1.59). Catalysed by 3-hydroxyacyl-[acyl-carrier protein] dehydratase / trans-2-decenoyl-[acyl-carrier protein] isomerase: fabA; 3-hydroxyacyl-[acyl-carrier-protein] dehydratase: fabZ.
Step 8: trans-Hex-2-enoyl-[acp] <=> Hexanoyl-[acp]. Hexanoyl-[acp] + NAD+ <=> trans-Hex-2-enoyl-[acp] + NADH + H+ (R04955, EC 1.3.1.9). Catalysed by enoyl-[acyl-carrier protein] reductase I: fabI-2, fabI. Alternatively: Hexanoyl-[acp] + NADP+ <=> trans-Hex-2-enoyl-[acp] + NADPH + H+ (R04956, EC 1.3.1.10). Catalysed by enoyl-[acyl-carrier protein] reductase I: fabI-2, fabI.
Step 9: Hexanoyl-[acp] + Malonyl-[acyl-carrier protein] <=> 3-Oxooctanoyl-[acp]. Hexanoyl-[acp] + Malonyl-[acyl-carrier protein] <=> 3-Oxooctanoyl-[acp] + CO2 + Acyl-carrier protein (R04957, EC 2.3.1.179, 2.3.1.41). Catalysed by 3-oxoacyl-[acyl-carrier-protein] synthase I: fabB; 3-oxoacyl-[acyl-carrier-protein] synthase II: fabF.
Step 10: 3-Oxooctanoyl-[acp] <=> (3R)-3-Hydroxyoctanoyl-[acyl-carrier protein]. (3R)-3-Hydroxyoctanoyl-[acyl-carrier protein] + NADP+ <=> 3-Oxooctanoyl-[acp] + NADPH + H+ (R04536, EC 1.1.1.100). Catalysed by 3-oxoacyl-[acyl-carrier protein] reductase: linX, RD1_3039, RD1_3261, RD1_3996.
Step 11: (3R)-3-Hydroxyoctanoyl-[acyl-carrier protein] <=> trans-Oct-2-enoyl-[acp]. (3R)-3-Hydroxyoctanoyl-[acyl-carrier protein] <=> trans-Oct-2-enoyl-[acp] + H2O (R04537, EC 4.2.1.59). Catalysed by 3-hydroxyacyl-[acyl-carrier protein] dehydratase / trans-2-decenoyl-[acyl-carrier protein] isomerase: fabA; 3-hydroxyacyl-[acyl-carrier-protein] dehydratase: fabZ.
Step 12: trans-Oct-2-enoyl-[acp] <=> Octanoyl-[acp]. Octanoyl-[acp] + NAD+ <=> trans-Oct-2-enoyl-[acp] + NADH + H+ (R04958, EC 1.3.1.9). Catalysed by enoyl-[acyl-carrier protein] reductase I: fabI-2, fabI. Alternatively: Octanoyl-[acp] + NADP+ <=> trans-Oct-2-enoyl-[acp] + NADPH + H+ (R04959, EC 1.3.1.10). Catalysed by enoyl-[acyl-carrier protein] reductase I: fabI-2, fabI.
Step 13: Octanoyl-[acp] + Malonyl-[acyl-carrier protein] <=> 3-Oxodecanoyl-[acp]. Octanoyl-[acp] + Malonyl-[acyl-carrier protein] <=> 3-Oxodecanoyl-[acp] + CO2 + Acyl-carrier protein (R04960, EC 2.3.1.179, 2.3.1.41). Catalysed by 3-oxoacyl-[acyl-carrier-protein] synthase I: fabB; 3-oxoacyl-[acyl-carrier-protein] synthase II: fabF.
Step 14: 3-Oxodecanoyl-[acp] <=> (3R)-3-Hydroxydecanoyl-[acyl-carrier protein]. (3R)-3-Hydroxydecanoyl-[acyl-carrier protein] + NADP+ <=> 3-Oxodecanoyl-[acp] + NADPH (R04534, EC 1.1.1.100). Catalysed by 3-oxoacyl-[acyl-carrier protein] reductase: linX, RD1_3039, RD1_3261, RD1_3996.
Step 15: (3R)-3-Hydroxydecanoyl-[acyl-carrier protein] <=> trans-Dec-2-enoyl-[acp]. (3R)-3-Hydroxydecanoyl-[acyl-carrier protein] <=> trans-Dec-2-enoyl-[acp] + H2O (R04535, EC 4.2.1.59). Catalysed by 3-hydroxyacyl-[acyl-carrier protein] dehydratase / trans-2-decenoyl-[acyl-carrier protein] isomerase: fabA; 3-hydroxyacyl-[acyl-carrier-protein] dehydratase: fabZ.
Step 16: trans-Dec-2-enoyl-[acp] <=> Decanoyl-[acp]. Decanoyl-[acp] + NAD+ <=> trans-Dec-2-enoyl-[acp] + NADH + H+ (R04961, EC 1.3.1.9). Catalysed by enoyl-[acyl-carrier protein] reductase I: fabI-2, fabI. Alternatively: Decanoyl-[acp] + NADP+ <=> trans-Dec-2-enoyl-[acp] + NADPH + H+ (R04962, EC 1.3.1.10). Catalysed by enoyl-[acyl-carrier protein] reductase I: fabI-2, fabI.
Step 17: Decanoyl-[acp] + Malonyl-[acyl-carrier protein] <=> 3-Oxododecanoyl-[acp]. Decanoyl-[acp] + Malonyl-[acyl-carrier protein] <=> 3-Oxododecanoyl-[acp] + CO2 + Acyl-carrier protein (R04963, EC 2.3.1.179, 2.3.1.41). Catalysed by 3-oxoacyl-[acyl-carrier-protein] synthase I: fabB; 3-oxoacyl-[acyl-carrier-protein] synthase II: fabF.
Step 18: 3-Oxododecanoyl-[acp] <=> (3R)-3-Hydroxydodecanoyl-[acyl-carrier protein]. (3R)-3-Hydroxydodecanoyl-[acyl-carrier protein] + NADP+ <=> 3-Oxododecanoyl-[acp] + NADPH + H+ (R04964, EC 1.1.1.100). Catalysed by 3-oxoacyl-[acyl-carrier protein] reductase: linX, RD1_3039, RD1_3261, RD1_3996.
Step 19: (3R)-3-Hydroxydodecanoyl-[acyl-carrier protein] <=> trans-Dodec-2-enoyl-[acp]. (3R)-3-Hydroxydodecanoyl-[acyl-carrier protein] <=> trans-Dodec-2-enoyl-[acp] + H2O (R04965, EC 4.2.1.59). Catalysed by 3-hydroxyacyl-[acyl-carrier protein] dehydratase / trans-2-decenoyl-[acyl-carrier protein] isomerase: fabA; 3-hydroxyacyl-[acyl-carrier-protein] dehydratase: fabZ.
Step 20: trans-Dodec-2-enoyl-[acp] <=> Dodecanoyl-[acyl-carrier protein]. Dodecanoyl-[acyl-carrier protein] + NAD+ <=> trans-Dodec-2-enoyl-[acp] + NADH + H+ (R04724, EC 1.3.1.9). Catalysed by enoyl-[acyl-carrier protein] reductase I: fabI-2, fabI. Alternatively: Dodecanoyl-[acyl-carrier protein] + NADP+ <=> trans-Dodec-2-enoyl-[acp] + NADPH + H+ (R04725, EC 1.3.1.10). Catalysed by enoyl-[acyl-carrier protein] reductase I: fabI-2, fabI.
Step 21: Dodecanoyl-[acyl-carrier protein] + Malonyl-[acyl-carrier protein] <=> 3-Oxotetradecanoyl-[acp]. Dodecanoyl-[acyl-carrier protein] + Malonyl-[acyl-carrier protein] <=> 3-Oxotetradecanoyl-[acp] + CO2 + Acyl-carrier protein (R04726, EC 2.3.1.179, 2.3.1.41). Catalysed by 3-oxoacyl-[acyl-carrier-protein] synthase I: fabB; 3-oxoacyl-[acyl-carrier-protein] synthase II: fabF.
Step 22: 3-Oxotetradecanoyl-[acp] <=> (3R)-3-Hydroxytetradecanoyl-[acyl-carrier protein]. (3R)-3-Hydroxytetradecanoyl-[acyl-carrier protein] + NADP+ <=> 3-Oxotetradecanoyl-[acp] + NADPH + H+ (R04566, EC 1.1.1.100). Catalysed by 3-oxoacyl-[acyl-carrier protein] reductase: linX, RD1_3039, RD1_3261, RD1_3996.
Step 23: (3R)-3-Hydroxytetradecanoyl-[acyl-carrier protein] <=> trans-Tetradec-2-enoyl-[acp]. (3R)-3-Hydroxytetradecanoyl-[acyl-carrier protein] <=> trans-Tetradec-2-enoyl-[acp] + H2O (R04568, EC 4.2.1.59). Catalysed by 3-hydroxyacyl-[acyl-carrier protein] dehydratase / trans-2-decenoyl-[acyl-carrier protein] isomerase: fabA; 3-hydroxyacyl-[acyl-carrier-protein] dehydratase: fabZ.
Step 24: trans-Tetradec-2-enoyl-[acp] <=> Tetradecanoyl-[acp]. Tetradecanoyl-[acp] + NAD+ <=> trans-Tetradec-2-enoyl-[acp] + NADH + H+ (R04966, EC 1.3.1.9). Catalysed by enoyl-[acyl-carrier protein] reductase I: fabI-2, fabI. Alternatively: Tetradecanoyl-[acp] + NADP+ <=> trans-Tetradec-2-enoyl-[acp] + NADPH + H+ (R04967, EC 1.3.1.10). Catalysed by enoyl-[acyl-carrier protein] reductase I: fabI-2, fabI.
Step 25: Tetradecanoyl-[acp] + Malonyl-[acyl-carrier protein] <=> 3-Oxohexadecanoyl-[acp]. Tetradecanoyl-[acp] + Malonyl-[acyl-carrier protein] <=> 3-Oxohexadecanoyl-[acp] + CO2 + Acyl-carrier protein (R04968, EC 2.3.1.179, 2.3.1.41). Catalysed by 3-oxoacyl-[acyl-carrier-protein] synthase I: fabB; 3-oxoacyl-[acyl-carrier-protein] synthase II: fabF.
Step 26: 3-Oxohexadecanoyl-[acp] <=> (3R)-3-Hydroxypalmitoyl-[acyl-carrier protein]. (3R)-3-Hydroxypalmitoyl-[acyl-carrier protein] + NADP+ <=> 3-Oxohexadecanoyl-[acp] + NADPH + H+ (R04543, EC 1.1.1.100). Catalysed by 3-oxoacyl-[acyl-carrier protein] reductase: linX, RD1_3039, RD1_3261, RD1_3996.
Step 27: (3R)-3-Hydroxypalmitoyl-[acyl-carrier protein] <=> trans-Hexadec-2-enoyl-[acp]. (3R)-3-Hydroxypalmitoyl-[acyl-carrier protein] <=> trans-Hexadec-2-enoyl-[acp] + H2O (R04544, EC 4.2.1.59). Catalysed by 3-hydroxyacyl-[acyl-carrier protein] dehydratase / trans-2-decenoyl-[acyl-carrier protein] isomerase: fabA; 3-hydroxyacyl-[acyl-carrier-protein] dehydratase: fabZ.
Step 28: trans-Hexadec-2-enoyl-[acp] <=> Hexadecanoyl-[acp]. Hexadecanoyl-[acp] + NAD+ <=> trans-Hexadec-2-enoyl-[acp] + NADH + H+ (R04969, EC 1.3.1.9). Catalysed by enoyl-[acyl-carrier protein] reductase I: fabI-2, fabI. Alternatively: Hexadecanoyl-[acp] + NADP+ <=> trans-Hexadec-2-enoyl-[acp] + NADPH + H+ (R04970, EC 1.3.1.10). Catalysed by enoyl-[acyl-carrier protein] reductase I: fabI-2, fabI.

Reaction sequence 2:
Step 1: Acetyl-CoA <=> Acetoacetyl-CoA. 2 Acetyl-CoA <=> CoA + Acetoacetyl-CoA (R00238, EC 2.3.1.9). Catalysed by acetyl-CoA C-acetyltransferase: RD1_0025, bktB (RD1_0201), phbA (RD1_3394), fadA (RD1_3972).
Step 2: Acetoacetyl-CoA <=> (R)-3-Hydroxybutanoyl-CoA. (R)-3-Hydroxybutanoyl-CoA + NADP+ <=> Acetoacetyl-CoA + NADPH + H+ (R01977, EC 1.1.1.36). Catalysed by acetoacetyl-CoA reductase: phbB (RD1_3395).
Step 3: (R)-3-Hydroxybutanoyl-CoA <=> Crotonoyl-CoA. (R)-3-Hydroxybutanoyl-CoA <=> Crotonoyl-CoA + H2O (R03027, EC 4.2.1.55). Catalysed by 3-hydroxybutyryl-CoA dehydratase: RD1_0507, RD1_3522.
Step 4: Crotonoyl-CoA <=> (2S)-Ethylmalonyl-CoA. (2S)-Ethylmalonyl-CoA + NADP+ <=> Crotonoyl-CoA + CO2 + NADPH + H+ (R09291, EC 1.3.1.85). Catalysed by crotonyl-CoA carboxylase/reductase: ccrA (RD1_1637).
Step 5: (2S)-Ethylmalonyl-CoA <=> (2R)-Ethylmalonyl-CoA (R09979, EC 5.1.99.1). Catalysed by methylmalonyl-CoA/ethylmalonyl-CoA epimerase: RD1_1179.
Step 6: (2R)-Ethylmalonyl-CoA <=> (2S)-Methylsuccinyl-CoA (R09292, EC 5.4.99.63). Catalysed by ethylmalonyl-CoA mutase: mutB (RD1_1635).
Step 7: (2S)-Methylsuccinyl-CoA <=> 2-Methylfumaryl-CoA. (2S)-Methylsuccinyl-CoA + Electron-transferring flavoprotein <=> 2-Methylfumaryl-CoA + Reduced electron-transferring flavoprotein (R09293, EC 1.3.8.12). Catalysed by (2S)-methylsuccinyl-CoA dehydrogenase: ibd2 (RD1_1372).
Step 8: 2-Methylfumaryl-CoA <=> L-erythro-3-Methylmalyl-CoA. L-erythro-3-Methylmalyl-CoA <=> 2-Methylfumaryl-CoA + H2O (R05076, EC 4.2.1.148). Catalysed by 2-methylfumaryl-CoA hydratase: RD1_1623.
Step 9: L-erythro-3-Methylmalyl-CoA <=> Propanoyl-CoA + Glyoxylate. Propanoyl-CoA + Glyoxylate <=> L-erythro-3-Methylmalyl-CoA (R00934, EC 4.1.3.24). Catalysed by malyl-CoA/(S)-citramalyl-CoA lyase: citE (RD1_1001), mclA (RD1_1160), mclA (RD1_4242).
Step 10: Glyoxylate <=> L-Malyl-CoA. L-Malyl-CoA <=> Acetyl-CoA + Glyoxylate (R00473, EC 4.1.3.24). Catalysed by malyl-CoA/(S)-citramalyl-CoA lyase: citE, mclA.
Step 11: L-Malyl-CoA <=> (S)-Malate. L-Malyl-CoA + H2O <=> (S)-Malate + CoA (R10612, EC 3.1.2.30). Catalysed by (3S)-malyl-CoA thioesterase: citE (RD1_1620).
Step 12: From the product of step 9: Propanoyl-CoA <=> (S)-Methylmalonyl-CoA. ATP + Propanoyl-CoA + HCO3- <=> ADP + Orthophosphate + (S)-Methylmalonyl-CoA (R01859, EC 6.4.1.3). Catalysed by propionyl-CoA carboxylase alpha subunit: pccA (RD1_2032); propionyl-CoA carboxylase beta subunit: pccB (RD1_2028).
Step 13: (S)-Methylmalonyl-CoA <=> (R)-Methylmalonyl-CoA. (R)-Methylmalonyl-CoA <=> (S)-Methylmalonyl-CoA (R02765, EC 5.1.99.1). Catalysed by methylmalonyl-CoA/ethylmalonyl-CoA epimerase: RD1_1179.
Step 14: (R)-Methylmalonyl-CoA <=> Succinyl-CoA (R00833, EC 5.4.99.2). Catalysed by methylmalonyl-CoA mutase: mutA (RD1_2035).

Reaction sequence 3:
Step 1: Acetyl-CoA + Oxaloacetate <=> Citrate. Citrate + CoA <=> Acetyl-CoA + H2O + Oxaloacetate (R00351, EC 2.3.3.1). Catalysed by citrate synthase: gltA (RD1_3219).
Step 2: Citrate <=> Isocitrate. Citrate <=> cis-Aconitate + H2O (R01325, EC 4.2.1.3). Catalysed by aconitate hydratase: acnA (RD1_2555). Then: Isocitrate <=> cis-Aconitate + H2O (R01900, EC 4.2.1.3). Catalysed by aconitate hydratase: acnA. Alternatively: Citrate <=> Isocitrate (R01324, EC 4.2.1.3). Catalysed by aconitate hydratase: acnA.
Step 3: Isocitrate <=> 2-Oxoglutarate. Isocitrate + NADP+ <=> Oxalosuccinate + NADPH + H+ (R01899, EC 1.1.1.42). Catalysed by isocitrate dehydrogenase: icd (RD1_2204), icd (RD1_2704). Then: Oxalosuccinate <=> 2-Oxoglutarate + CO2 (R00268, EC 1.1.1.42). Catalysed by isocitrate dehydrogenase: icd. Alternatively: Isocitrate + NADP+ <=> 2-Oxoglutarate + CO2 + NADPH + H+ (R00267, EC 1.1.1.42). Catalysed by isocitrate dehydrogenase: icd.
Step 4: 2-Oxoglutarate + Enzyme N6-(lipoyl)lysine => [Dihydrolipoyllysine-residue succinyltransferase] S-succinyldihydrolipoyllysine. 2-Oxoglutarate + Thiamin diphosphate <=> 3-Carboxy-1-hydroxypropyl-ThPP + CO2 (R00621, EC 1.2.4.2). Catalysed by 2-oxoglutarate dehydrogenase E1 component: sucA (RD1_1609). Then: 3-Carboxy-1-hydroxypropyl-ThPP + Enzyme N6-(lipoyl)lysine <=> [Dihydrolipoyllysine-residue succinyltransferase] S-succinyldihydrolipoyllysine + Thiamin diphosphate (R03316, EC 1.2.4.2). Catalysed by 2-oxoglutarate dehydrogenase E1 component: sucA. Alternatively: 2-Oxoglutarate + Enzyme N6-(lipoyl)lysine <=> [Dihydrolipoyllysine-residue succinyltransferase] S-succinyldihydrolipoyllysine + CO2 (R01700, EC 1.2.4.2). Catalysed by 2-oxoglutarate dehydrogenase E1 component: sucA.
Step 5: [Dihydrolipoyllysine-residue succinyltransferase] S-succinyldihydrolipoyllysine => Succinyl-CoA + Enzyme N6-(dihydrolipoyl)lysine. Succinyl-CoA + Enzyme N6-(dihydrolipoyl)lysine <=> CoA + [Dihydrolipoyllysine-residue succinyltransferase] S-succinyldihydrolipoyllysine (R02570, EC 2.3.1.61). Catalysed by 2-oxoglutarate dehydrogenase E2 component (dihydrolipoamide succinyltransferase): sucB (RD1_1608).
Step 6: Enzyme N6-(dihydrolipoyl)lysine <=> Enzyme N6-(lipoyl)lysine. Enzyme N6-(dihydrolipoyl)lysine + NAD+ <=> Enzyme N6-(lipoyl)lysine + NADH + H+ (R07618, EC 1.8.1.4). Catalysed by dihydrolipoyl dehydrogenase: lpdA (RD1_1603), lpdA (RD1_2995), RD1_3670.
Step 7: Succinyl-CoA <=> Succinate. ATP + Succinate + CoA <=> ADP + Orthophosphate + Succinyl-CoA (R00405, EC 6.2.1.5). Catalysed by succinyl-CoA synthetase alpha subunit: sucD (RD1_1611); succinyl-CoA synthetase beta subunit: sucC (RD1_1615), mtkA (RD1_4245).
Step 8: Succinate <=> Fumarate. Quinone + Succinate <=> Hydroquinone + Fumarate (R02164, EC 1.3.5.1). Catalysed by succinate dehydrogenase flavoprotein subunit: sdhA (RD1_1628); succinate dehydrogenase iron-sulfur subunit: sdhB (RD1_1630); succinate dehydrogenase cytochrome b subunit: sdhC (RD1_1626); succinate dehydrogenase membrane anchor subunit: sdhD (RD1_1627).
Step 9: Fumarate <=> (S)-Malate. (S)-Malate <=> Fumarate + H2O (R01082, EC 4.2.1.2). Catalysed by fumarate hydratase, class II: fumC (RD1_2273).
Step 10: (S)-Malate <=> Oxaloacetate. (S)-Malate + NAD+ <=> Oxaloacetate + NADH + H+ (R00342, EC 1.1.1.37). Catalysed by malate dehydrogenase: mdh (RD1_1617).

Reaction sequence 4:
Step 1: Pyruvate <=> (S)-2-Acetolactate. (S)-2-Acetolactate + CO2 <=> 2 Pyruvate (R00226, EC 2.2.1.6). Catalysed by acetolactate synthase I/II/III large subunit: alsS (RD1_1674), ilvB (RD1_2449), ilvB (RD1_2812); acetolactate synthase I/III small subunit: ilvN (RD1_2813).
Step 2: (S)-2-Acetolactate <=> 3-Hydroxy-3-methyl-2-oxobutanoic acid (R05071, EC 1.1.1.86). Catalysed by ketol-acid reductoisomerase: ilvC (RD1_1954).
Step 3: 3-Hydroxy-3-methyl-2-oxobutanoic acid => (R)-2,3-Dihydroxy-3-methylbutanoate. (R)-2,3-Dihydroxy-3-methylbutanoate + NADP+ <=> 3-Hydroxy-3-methyl-2-oxobutanoic acid + NADPH + H+ (R04440, EC 1.1.1.86). Catalysed by ketol-acid reductoisomerase: ilvC.
  Alternative to steps 2-3: (S)-2-Acetolactate => (R)-2,3-Dihydroxy-3-methylbutanoate. (R)-2,3-Dihydroxy-3-methylbutanoate + NADP+ <=> (S)-2-Acetolactate + NADPH + H+ (R04439, EC 1.1.1.86). Catalysed by ketol-acid reductoisomerase: ilvC.
Step 4: (R)-2,3-Dihydroxy-3-methylbutanoate <=> 3-Methyl-2-oxobutanoic acid. (R)-2,3-Dihydroxy-3-methylbutanoate <=> 3-Methyl-2-oxobutanoic acid + H2O (R04441, EC 4.2.1.9). Catalysed by dihydroxy-acid dehydratase: ilvD (RD1_0332).
Step 5: 3-Methyl-2-oxobutanoic acid <=> L-Valine. L-Valine + 2-Oxoglutarate <=> 3-Methyl-2-oxobutanoic acid + L-Glutamate (R01214, EC 2.6.1.42). Catalysed by branched-chain amino acid aminotransferase: ilvE (RD1_0553), RD1_0990, ilvE (RD1_1654).
Step 6: New starting compound: 2-Oxobutanoate <=> (S)-2-Aceto-2-hydroxybutanoate. Pyruvate + 2-Oxobutanoate <=> (S)-2-Aceto-2-hydroxybutanoate + CO2 (R08648, EC 2.2.1.6). Catalysed by acetolactate synthase I/II/III large subunit: alsS, ilvB; acetolactate synthase I/III small subunit: ilvN.
Step 7: (S)-2-Aceto-2-hydroxybutanoate <=> (R)-3-Hydroxy-3-methyl-2-oxopentanoate (R05069, EC 1.1.1.86). Catalysed by ketol-acid reductoisomerase: ilvC.
Step 8: (R)-3-Hydroxy-3-methyl-2-oxopentanoate => (R)-2,3-Dihydroxy-3-methylpentanoate. (R)-2,3-Dihydroxy-3-methylpentanoate + NADP+ <=> (R)-3-Hydroxy-3-methyl-2-oxopentanoate + NADPH + H+ (R05068, EC 1.1.1.86). Catalysed by ketol-acid reductoisomerase: ilvC.
Step 9: (R)-2,3-Dihydroxy-3-methylpentanoate <=> (S)-3-Methyl-2-oxopentanoic acid. (R)-2,3-Dihydroxy-3-methylpentanoate <=> (S)-3-Methyl-2-oxopentanoic acid + H2O (R05070, EC 4.2.1.9). Catalysed by dihydroxy-acid dehydratase: ilvD.
Step 10: (S)-3-Methyl-2-oxopentanoic acid <=> L-Isoleucine. L-Isoleucine + 2-Oxoglutarate <=> (S)-3-Methyl-2-oxopentanoic acid + L-Glutamate (R02199, EC 2.6.1.42). Catalysed by branched-chain amino acid aminotransferase: ilvE, RD1_0990.

Reaction sequence 5:
Step 1: 5-Phospho-alpha-D-ribose 1-diphosphate + L-Glutamine <=> 5-Phosphoribosylamine. 5-Phosphoribosylamine + Diphosphate + L-Glutamate <=> L-Glutamine + 5-Phospho-alpha-D-ribose 1-diphosphate + H2O (R01072, EC 2.4.2.14). Catalysed by amidophosphoribosyltransferase: RD1_3247.
Step 2: 5-Phosphoribosylamine <=> 5'-Phosphoribosylglycinamide. ATP + 5-Phosphoribosylamine + Glycine <=> ADP + Orthophosphate + 5'-Phosphoribosylglycinamide (R04144, EC 6.3.4.13). Catalysed by phosphoribosylamine---glycine ligase: purD (RD1_1927).
Step 3: 5'-Phosphoribosylglycinamide <=> 5'-Phosphoribosyl-N-formylglycinamide. 10-Formyltetrahydrofolate + 5'-Phosphoribosylglycinamide <=> Tetrahydrofolate + 5'-Phosphoribosyl-N-formylglycinamide (R04325, EC 2.1.2.2). Catalysed by phosphoribosylglycinamide formyltransferase 1: RD1_2253.
Step 4: 5'-Phosphoribosyl-N-formylglycinamide <=> 2-(Formamido)-N1-(5'-phosphoribosyl)acetamidine. ATP + 5'-Phosphoribosyl-N-formylglycinamide + L-Glutamine + H2O <=> ADP + Orthophosphate + 2-(Formamido)-N1-(5'-phosphoribosyl)acetamidine + L-Glutamate (R04463, EC 6.3.5.3). Catalysed by phosphoribosylformylglycinamidine synthase subunit PurS: RD1_2263; phosphoribosylformylglycinamidine synthase subunit PurQ / glutaminase: RD1_2264; phosphoribosylformylglycinamidine synthase subunit PurL: purL (RD1_3232).
Step 5: 2-(Formamido)-N1-(5'-phosphoribosyl)acetamidine <=> Aminoimidazole ribotide. ATP + 2-(Formamido)-N1-(5'-phosphoribosyl)acetamidine <=> ADP + Orthophosphate + Aminoimidazole ribotide (R04208, EC 6.3.3.1). Catalysed by phosphoribosylformylglycinamidine cyclo-ligase: RD1_2252.
Step 6: Aminoimidazole ribotide <=> 5-Carboxyamino-1-(5-phospho-D-ribosyl)imidazole. ATP + Aminoimidazole ribotide + HCO3- <=> ADP + Orthophosphate + 5-Carboxyamino-1-(5-phospho-D-ribosyl)imidazole (R07404, EC 6.3.4.18). Catalysed by 5-(carboxyamino)imidazole ribonucleotide synthase: purK (RD1_3511).
Step 7: 5-Carboxyamino-1-(5-phospho-D-ribosyl)imidazole <=> 1-(5-Phospho-D-ribosyl)-5-amino-4-imidazolecarboxylate (R07405, EC 5.4.99.18). Catalysed by 5-(carboxyamino)imidazole ribonucleotide mutase: purE (RD1_3510).
Step 8: 1-(5-Phospho-D-ribosyl)-5-amino-4-imidazolecarboxylate <=> 1-(5'-Phosphoribosyl)-5-amino-4-(N-succinocarboxamide)-imidazole. ATP + 1-(5-Phospho-D-ribosyl)-5-amino-4-imidazolecarboxylate + L-Aspartate <=> ADP + Orthophosphate + 1-(5'-Phosphoribosyl)-5-amino-4-(N-succinocarboxamide)-imidazole (R04591, EC 6.3.2.6). Catalysed by phosphoribosylaminoimidazole-succinocarboxamide synthase: purC (RD1_2262).
Step 9: 1-(5'-Phosphoribosyl)-5-amino-4-(N-succinocarboxamide)-imidazole <=> 1-(5'-Phosphoribosyl)-5-amino-4-imidazolecarboxamide. 1-(5'-Phosphoribosyl)-5-amino-4-(N-succinocarboxamide)-imidazole <=> Fumarate + 1-(5'-Phosphoribosyl)-5-amino-4-imidazolecarboxamide (R04559, EC 4.3.2.2). Catalysed by adenylosuccinate lyase: purB (RD1_2559).
Step 10: 1-(5'-Phosphoribosyl)-5-amino-4-imidazolecarboxamide <=> 1-(5'-Phosphoribosyl)-5-formamido-4-imidazolecarboxamide. 10-Formyltetrahydrofolate + 1-(5'-Phosphoribosyl)-5-amino-4-imidazolecarboxamide <=> Tetrahydrofolate + 1-(5'-Phosphoribosyl)-5-formamido-4-imidazolecarboxamide (R04560, EC 2.1.2.3). Catalysed by phosphoribosylaminoimidazolecarboxamide formyltransferase / IMP cyclohydrolase: purH (RD1_0655).
Step 11: 1-(5'-Phosphoribosyl)-5-formamido-4-imidazolecarboxamide <=> IMP. IMP + H2O <=> 1-(5'-Phosphoribosyl)-5-formamido-4-imidazolecarboxamide (R01127, EC 3.5.4.10). Catalysed by phosphoribosylaminoimidazolecarboxamide formyltransferase / IMP cyclohydrolase: purH.

Reaction sequence 6:
Step 1: Uroporphyrinogen III <=> Precorrin 2. 2 S-Adenosyl-L-methionine + Uroporphyrinogen III <=> 2 S-Adenosyl-L-homocysteine + Precorrin 2 (R03194, EC 2.1.1.107). Catalysed by uroporphyrin-III C-methyltransferase / precorrin-2 dehydrogenase / sirohydrochlorin ferrochelatase: cysG (RD1_2964), cysG (RD1_4164); uroporphyrin-III C-methyltransferase: nirE (RD1_1566), cobA (RD1_3817).
Step 2: Precorrin 2 <=> Precorrin 3A. S-Adenosyl-L-methionine + Precorrin 2 <=> S-Adenosyl-L-homocysteine + Precorrin 3A + H+ (R03948, EC 2.1.1.130). Catalysed by precorrin-2/cobalt-factor-2 C20-methyltransferase: cobI (RD1_3824).
Step 3: Precorrin 3A <=> Precorrin 3B. Precorrin 3A + Oxygen + NADH + H+ <=> Precorrin 3B + NAD+ + H2O (R05217, EC 1.14.13.83). Catalysed by precorrin-3B synthase: cobG (RD1_3826).
Step 4: Precorrin 3B <=> Precorrin 4. S-Adenosyl-L-methionine + Precorrin 3B <=> S-Adenosyl-L-homocysteine + Precorrin 4 (R05180, EC 2.1.1.131). Catalysed by precorrin-3B C17-methyltransferase / cobalt-factor III methyltransferase: cobJ (RD1_3823).
Step 5: Precorrin 4 <=> Precorrin 5. S-Adenosyl-L-methionine + Precorrin 4 <=> S-Adenosyl-L-homocysteine + Precorrin 5 (R05181, EC 2.1.1.133). Catalysed by precorrin-4/cobalt-precorrin-4 C11-methyltransferase: cobM (RD1_3819).
Step 6: Precorrin 5 <=> Precorrin 6X. Precorrin 6X + Acetate + S-Adenosyl-L-homocysteine <=> Precorrin 5 + S-Adenosyl-L-methionine + H2O (R05219, EC 2.1.1.152). Catalysed by precorrin-6A synthase: cobF (RD1_3816).
Step 7: Precorrin 6X <=> Precorrin 6Y. Precorrin 6Y + NADP+ <=> Precorrin 6X + NADPH + H+ (R05150, EC 1.3.1.54). Catalysed by precorrin-6A/cobalt-precorrin-6A reductase: cobK (RD1_3177), cobK (RD1_3822).
Step 8: Precorrin 6Y <=> Precorrin 8X. 2 S-Adenosyl-L-methionine + Precorrin 6Y <=> 2 S-Adenosyl-L-homocysteine + Precorrin 8X + CO2 (R05149, EC 2.1.1.132). Catalysed by precorrin-6B C5,15-methyltransferase / cobalt-precorrin-6B C5,C15-methyltransferase: cobl (RD1_3821).
Step 9: Precorrin 8X <=> Hydrogenobyrinate (R05177, EC 5.4.99.61). Catalysed by precorrin-8X/cobalt-precorrin-8 methylmutase: cobH (RD1_3825).
Step 10: Hydrogenobyrinate <=> Hydrogenobyrinate a,c diamide. Hydrogenobyrinate + 2 L-Glutamine + 2 ATP + 2 H2O <=> Hydrogenobyrinate a,c diamide + 2 Orthophosphate + 2 L-Glutamate + 2 ADP (R05224, EC 6.3.5.9). Catalysed by cobyrinic acid a,c-diamide synthase: cobB (RD1_3818).
Step 11: Hydrogenobyrinate a,c diamide <=> Cob(II)yrinate a,c diamide. Hydrogenobyrinate a,c diamide + Cobalt ion + ATP + H2O <=> Cob(II)yrinate a,c diamide + Orthophosphate + ADP + H+ (R05227, EC 6.6.1.2). Catalysed by cobaltochelatase CobN: cobN (RD1_3827); cobaltochelatase CobS: cobS (RD1_3339); cobaltochelatase CobT: cobT (RD1_3340).

Reaction sequence 7:
Step 1: L-Aspartate <=> 4-Phospho-L-aspartate. ATP + L-Aspartate <=> ADP + 4-Phospho-L-aspartate (R00480, EC 2.7.2.4). Catalysed by aspartate kinase: RD1_2157.
Step 2: 4-Phospho-L-aspartate <=> L-Aspartate 4-semialdehyde. L-Aspartate 4-semialdehyde + Orthophosphate + NADP+ <=> 4-Phospho-L-aspartate + NADPH + H+ (R02291, EC 1.2.1.11). Catalysed by aspartate-semialdehyde dehydrogenase: asd (RD1_0306).
Step 3: L-Aspartate 4-semialdehyde <=> (2S,4S)-4-Hydroxy-2,3,4,5-tetrahydrodipicolinate. L-Aspartate 4-semialdehyde + Pyruvate <=> (2S,4S)-4-Hydroxy-2,3,4,5-tetrahydrodipicolinate + H2O (R10147, EC 4.3.3.7). Catalysed by 4-hydroxy-tetrahydrodipicolinate synthase: dapA (RD1_0744), dapA (RD1_0972).
Step 4: (2S,4S)-4-Hydroxy-2,3,4,5-tetrahydrodipicolinate <=> 2,3,4,5-Tetrahydrodipicolinate. 2,3,4,5-Tetrahydrodipicolinate + NAD+ + H2O <=> (2S,4S)-4-Hydroxy-2,3,4,5-tetrahydrodipicolinate + NADH + H+ (R04198, EC 1.17.1.8). Catalysed by 4-hydroxy-tetrahydrodipicolinate reductase: dapB (RD1_0650). Alternatively: 2,3,4,5-Tetrahydrodipicolinate + NADP+ + H2O <=> (2S,4S)-4-Hydroxy-2,3,4,5-tetrahydrodipicolinate + NADPH + H+ (R04199, EC 1.17.1.8). Catalysed by 4-hydroxy-tetrahydrodipicolinate reductase: dapB.
Step 5: 2,3,4,5-Tetrahydrodipicolinate <=> N-Succinyl-2-L-amino-6-oxoheptanedioate. Succinyl-CoA + 2,3,4,5-Tetrahydrodipicolinate + H2O <=> CoA + N-Succinyl-2-L-amino-6-oxoheptanedioate (R04365, EC 2.3.1.117). Catalysed by 2,3,4,5-tetrahydropyridine-2,6-dicarboxylate N-succinyltransferase: dapD (RD1_0189).
Step 6: N-Succinyl-2-L-amino-6-oxoheptanedioate <=> N-Succinyl-LL-2,6-diaminoheptanedioate. N-Succinyl-LL-2,6-diaminoheptanedioate + 2-Oxoglutarate <=> N-Succinyl-2-L-amino-6-oxoheptanedioate + L-Glutamate (R04475, EC 2.6.1.17). Catalysed by acetylornithine/N-succinyldiaminopimelate aminotransferase: argD (RD1_1676).
Step 7: N-Succinyl-LL-2,6-diaminoheptanedioate <=> LL-2,6-Diaminoheptanedioate. N-Succinyl-LL-2,6-diaminoheptanedioate + H2O <=> Succinate + LL-2,6-Diaminoheptanedioate (R02734, EC 3.5.1.18). Catalysed by succinyl-diaminopimelate desuccinylase: dapE (RD1_0090), dapE (RD1_0185).
Step 8: LL-2,6-Diaminoheptanedioate <=> meso-2,6-Diaminoheptanedioate (R02735, EC 5.1.1.7). Catalysed by diaminopimelate epimerase: dapF (RD1_0813).
Step 9: meso-2,6-Diaminoheptanedioate <=> L-Lysine. meso-2,6-Diaminoheptanedioate <=> L-Lysine + CO2 (R00451, EC 4.1.1.20). Catalysed by diaminopimelate decarboxylase: lysA (RD1_1595).

Reaction sequence 8:
Step 1: Oxaloacetate <=> Phosphoenolpyruvate. ATP + Oxaloacetate <=> ADP + Phosphoenolpyruvate + CO2 (R00341, EC 4.1.1.49). Catalysed by phosphoenolpyruvate carboxykinase (ATP): pckA (RD1_1376).
Step 2: Phosphoenolpyruvate <=> 2-Phospho-D-glycerate. 2-Phospho-D-glycerate <=> Phosphoenolpyruvate + H2O (R00658, EC 4.2.1.11). Catalysed by enolase 1/2/3: eno (RD1_3142).
Step 3: 2-Phospho-D-glycerate <=> 3-Phospho-D-glycerate (R01518, EC 5.4.2.12). Catalysed by 2,3-bisphosphoglycerate-independent phosphoglycerate mutase: gpmI (RD1_0335).
Step 4: 3-Phospho-D-glycerate <=> 3-Phospho-D-glyceroyl phosphate. ATP + 3-Phospho-D-glycerate <=> ADP + 3-Phospho-D-glyceroyl phosphate (R01512, EC 2.7.2.3). Catalysed by phosphoglycerate kinase: pgk (RD1_3008).
Step 5: 3-Phospho-D-glyceroyl phosphate <=> D-Glyceraldehyde 3-phosphate. D-Glyceraldehyde 3-phosphate + Orthophosphate + NAD+ <=> 3-Phospho-D-glyceroyl phosphate + NADH + H+ (R01061, EC 1.2.1.12). Catalysed by glyceraldehyde 3-phosphate dehydrogenase (phosphorylating): gap (RD1_2880), gap (RD1_2984).
Step 6: D-Glyceraldehyde 3-phosphate <=> Glycerone phosphate (R01015, EC 5.3.1.1). Catalysed by triosephosphate isomerase (TIM): tpiA (RD1_2961).

This pathway is Metabolic pathways - Roseobacter denitrificans.
KEGG pathway rde01100
Class: Pathway map
